Purine metabolism in an organism or community that the file does not name
Subsystem of PSTv4 (gregmedlock/psy_recon), a genome-scale metabolic model of an organism or community that the file does not name. It holds 24 reactions and 16 genes.
The model file names no subsystems; reactions are grouped by the subsystem or pathway that their identifiers have in BiGG, VMH, KEGG or MetaCyc, so a group may be only a fragment of its pathway.

reaction | equation | compartment | EC | gene rule | PMID
rxn00790_c: 5-phosphoribosylamine:diphosphate phospho-alpha-D-ribosyltransferase (glutamate-amidating) | PRPP + H2O + L-Glutamine -> 5-Phosphoribosylamine + PPi + L-Glutamate + H+ | cytosol | 2.4.2.14 | PSPTO_3811 | -
rxn03084_c: 5'-Phosphoribosylformylglycinamide:L-glutamine amido-ligase (ADP-forming) | N-Formyl-GAR + H2O + ATP + L-Glutamine -> 5'-Phosphoribosylformylglycinamidine + ADP + Phosphate + L-Glutamate + H+ | cytosol | 6.3.5.3 | PSPTO_1459 | -
rxn03147_c: 1-(5-Phosphoribosyl)-5-amino-4-carboxyimidazole:L-aspartate ligase (ADP-forming) | 5'-Phosphoribosyl-4-carboxy-5-aminoimidazole + ATP + L-Aspartate -> SAICAR + ADP + Phosphate + H+ | cytosol | 6.3.2.6 | PSPTO_3950 | -
rxn00242_c: guanosine-3',5'-bis(diphosphate) 3'-diphosphohydrolase | Guanosine 3',5'-bis(diphosphate) + H2O -> PPi + GDP | cytosol | 3.1.7.2 | PSPTO_0073 | -
rxn00097_c: ATP:AMP phosphotransferase | ATP + AMP + H+ <-> 2 ADP | cytosol | 2.7.4.3 | PSPTO_1509 | -
rxn00913_c: Guanosine 5'-monophosphate phosphohydrolase | H2O + GMP -> Guanosine + Phosphate | cytosol | 3.1.3.5 | PSPTO_1562 | -
rxn00131_c: AMP phosphoribohydrolase | H2O + AMP <-> ribose-5-phosphate + Adenine | cytosol | 3.2.2.4 | PSPTO_4795 | -
rxn00927_c: Adenosine ribohydrolase | Adenosine + H2O <-> D-Ribose + Adenine | cytosol | 3.2.2.1, 3.2.2.7, 3.2.2.8 | PSPTO_2373 | -
rxn00139_c: AMP:diphosphate phospho-D-ribosyltransferase | PRPP + Adenine -> PPi + AMP + H+ | cytosol | 2.4.2.7, 2.4.2.8 | PSPTO_1990 | -
rxn01445_c: 2'-Deoxyguanosine 5'-monophosphate phosphohydrolase | H2O + dGMP -> Deoxyguanosine + Phosphate | cytosol | 3.1.3.5 | PSPTO_1562 | -
rxn00237_c: ATP:GDP phosphotransferase | ATP + GDP <-> ADP + GTP | cytosol | 2.7.4.6 | PSPTO_1430 | -
rxn00132_c: Adenosine 5'-monophosphate phosphohydrolase | H2O + AMP -> Phosphate + Adenosine | cytosol | 3.1.3.5 | PSPTO_1562 | -
rxn01353_c: ATP:dGDP phosphotransferase | dGDP + ATP <-> dGTP + ADP | cytosol | 2.7.4.6 | PSPTO_1430 | -
rxn00303_c: ATP:GTP 3'-diphosphotransferase | ATP + GTP <-> Guanosine 5'-triphosphate,3'-diphosphate + AMP + 2 H+ | cytosol | 2.7.6.5 | PSPTO_1694 | -
rxn03137_c: 10-Formyltetrahydrofolate:5'-phosphoribosyl-5-amino-4-imidazolecarboxamide formyltransferase | 10-Formyltetrahydrofolate + AICAR <-> Tetrahydrofolate + FAICAR | cytosol | 2.1.2.3 | PSPTO_4866 | -
rxn00832_c: IMP 1,2-hydrolase (decyclizing) | H2O + IMP <-> FAICAR | cytosol | 2.1.2.3, 3.5.4.10 | PSPTO_4866 | -
rxn01127_c: ATP:dAMP phosphotransferase | ATP + H+ + dAMP <-> dADP + ADP | cytosol | 2.7.4.11, 2.7.4.3 | PSPTO_1509 | -
rxn00839_c: ATP:dADP phosphotransferase | ATP + dADP <-> dATP + ADP | cytosol | 2.7.4.6 | PSPTO_1430 | -
rxn01507_c: 2'-Deoxyadenosine 5'-monophosphate phosphohydrolase | H2O + dAMP -> Deoxyadenosine + Phosphate | cytosol | 3.1.3.5 | PSPTO_1562 | -
rxn00838_c: IMP:L-aspartate ligase (GDP-forming) | GTP + IMP + L-Aspartate -> GDP + Adenylosuccinate + Phosphate + 2 H+ | cytosol | 6.3.4.4 | PSPTO_4937 | -
rxn00831_c: Inosine 5'-monophosphate phosphohydrolase | H2O + IMP -> Inosine + Phosphate | cytosol | 3.1.3.5, 3.1.3.99 | PSPTO_1562 | -
rxn00835_c: ATP:inosine 5'-phosphotransferase | ATP + Inosine <-> ADP + H+ + IMP | cytosol | 2.7.1.73 | PSPTO_2022 and PSPTO_1131 | -
rxn00834_c: IMP:NAD+ oxidoreductase | H2O + NAD + IMP <-> NADH + H+ + XMP | cytosol | 1.1.1.205 | PSPTO_1449 | -
rxn01961_c: Xanthosine 5'-phosphate phosphohydrolase | XMP + H2O -> Xanthosine + Phosphate | cytosol | 3.1.3.5 | PSPTO_1562 | -

Genes: PSPTO_3811, PSPTO_4937, PSPTO_2373, PSPTO_1459, PSPTO_3950, PSPTO_0073, PSPTO_1509, PSPTO_1562, PSPTO_4795, PSPTO_1990, PSPTO_1430, PSPTO_4866, PSPTO_1694, PSPTO_1449, PSPTO_2022, PSPTO_1131